One subsystem of AGORA2 Acinetobacter baumannii AA 014, a genome-scale metabolic model of Acinetobacter baumannii AA 014, version 2.01: 3 reactions and 1 gene.

1. Myo-Inositol 1-Phosphatase, EC 3.1.3.25
   H2O + 1D-myo-inositol 1-phosphate(2-) => myo-inositol + phosphate  (cytosol)
   Genes: ACINAA014_RS12175

2. Myo-Inositol 3-Phosphatase, EC 3.1.3.25
   H2O + 1D-myo-inositol 3-phosphate(2-) => myo-inositol + phosphate  (cytosol)
   Genes: ACINAA014_RS12175

3. Myo-Inositol 4-Phosphatase, EC 3.1.3.25
   H2O + 1D-myo-inositol 4-phosphate(2-) => myo-inositol + phosphate  (cytosol)
   Genes: ACINAA014_RS12175

Subsystem: Inositol phosphate metabolism